# Peptidoglycan biosynthesis - Mycobacterium tuberculosis variant bovis BCG Tokyo 172
KEGG pathway mbt00550
Organism: Mycobacterium tuberculosis variant bovis BCG Tokyo 172 (Prokaryotes > Bacteria > Actinomycetota > Mycobacterium)
Genes are placed on KEGG's reference pathway by orthology. The organism may not use every step.
Class: Metabolism > Glycan biosynthesis and metabolism

## Reactions
* UDP-N-acetyl-alpha-D-glucosamine => UDP-N-acetyl-3-(1-carboxyvinyl)-D-glucosamine. Phosphoenolpyruvate + UDP-N-acetyl-alpha-D-glucosamine <=> UDP-N-acetyl-3-(1-carboxyvinyl)-D-glucosamine + Orthophosphate (R00660, EC 2.5.1.7). Catalysed by UDP-N-acetylglucosamine 1-carboxyvinyltransferase: murA (JTY_1350).
* UDP-N-acetyl-3-(1-carboxyvinyl)-D-glucosamine => UDP-N-acetylmuramate. UDP-N-acetylmuramate + NAD+ <=> UDP-N-acetyl-3-(1-carboxyvinyl)-D-glucosamine + NADH + H+ (R03191, EC 1.3.1.98). Catalysed by UDP-N-acetylmuramate dehydrogenase: murB (JTY_0493).
* UDP-N-acetylmuramate => UDP-N-acetylmuramoyl-L-alanine. ATP + UDP-N-acetylmuramate + L-Alanine <=> ADP + Orthophosphate + UDP-N-acetylmuramoyl-L-alanine (R03193, EC 6.3.2.8). Catalysed by UDP-N-acetylmuramate--alanine ligase: murC (JTY_2163).
* UDP-N-acetylmuramoyl-L-alanine => UDP-N-acetylmuramoyl-L-alanyl-D-glutamate. ATP + UDP-N-acetylmuramoyl-L-alanine + D-Glutamate <=> ADP + Orthophosphate + UDP-N-acetylmuramoyl-L-alanyl-D-glutamate (R02783, EC 6.3.2.9). Catalysed by UDP-N-acetylmuramoylalanine--D-glutamate ligase: murD (JTY_2166).
* UDP-N-acetylmuramoyl-L-alanyl-gamma-D-glutamyl-L-lysine + D-Alanyl-D-alanine => UDPMurNAc(oyl-L-Ala-D-gamma-Glu-L-Lys-D-Ala-D-Ala). ATP + UDP-N-acetylmuramoyl-L-alanyl-gamma-D-glutamyl-L-lysine + D-Alanyl-D-alanine <=> ADP + Orthophosphate + UDPMurNAc(oyl-L-Ala-D-gamma-Glu-L-Lys-D-Ala-D-Ala) (R04573, EC 6.3.2.10). Catalysed by UDP-N-acetylmuramoyl-tripeptide--D-alanyl-D-alanine ligase: murF (JTY_2168).
* UDPMurNAc(oyl-L-Ala-D-gamma-Glu-L-Lys-D-Ala-D-Ala) + di-trans,poly-cis-Undecaprenyl phosphate => MurAc(oyl-L-Ala-D-gamma-Glu-L-Lys-D-Ala-D-Ala)-diphospho-undecaprenol. UDPMurNAc(oyl-L-Ala-D-gamma-Glu-L-Lys-D-Ala-D-Ala) + di-trans,poly-cis-Undecaprenyl phosphate <=> UMP + MurAc(oyl-L-Ala-D-gamma-Glu-L-Lys-D-Ala-D-Ala)-diphospho-undecaprenol (R05629, EC 2.7.8.13). Catalysed by phospho-N-acetylmuramoyl-pentapeptide-transferase: mraY (JTY_2167).
* MurAc(oyl-L-Ala-D-gamma-Glu-L-Lys-D-Ala-D-Ala)-diphospho-undecaprenol => Undecaprenyl-diphospho-N-acetylmuramoyl-(N-acetylglucosamine)-L-alanyl-gamma-D-glutamyl-L-lysyl-D-alanyl-D-alanine. MurAc(oyl-L-Ala-D-gamma-Glu-L-Lys-D-Ala-D-Ala)-diphospho-undecaprenol + UDP-N-acetyl-alpha-D-glucosamine <=> Undecaprenyl-diphospho-N-acetylmuramoyl-(N-acetylglucosamine)-L-alanyl-gamma-D-glutamyl-L-lysyl-D-alanyl-D-alanine + UDP (R05662, EC 2.4.1.227). Catalysed by UDP-N-acetylglucosamine--N-acetylmuramyl-(pentapeptide) pyrophosphoryl-undecaprenol N-acetylglucosamine transferase: murG (JTY_2164).
* Undecaprenyl-diphospho-N-acetylmuramoyl-(N-acetylglucosamine)-L-alanyl-gamma-D-glutamyl-L-lysyl-D-alanyl-D-alanine => Undecaprenyl-diphospho-N-acetylmuramoyl-(N-acetylglucosamine)-L-alanyl-D-isoglutaminyl-L-lysyl-D-alanyl-D-alanine. ATP + Undecaprenyl-diphospho-N-acetylmuramoyl-(N-acetylglucosamine)-L-alanyl-gamma-D-glutamyl-L-lysyl-D-alanyl-D-alanine + Ammonia <=> ADP + Orthophosphate + Undecaprenyl-diphospho-N-acetylmuramoyl-(N-acetylglucosamine)-L-alanyl-D-isoglutaminyl-L-lysyl-D-alanyl-D-alanine (R05030, EC 6.3.5.13). Catalysed by lipid II isoglutaminyl synthase (glutamine-hydrolysing): cobQ2 (JTY_3775); lipid II isoglutaminyl synthase (glutamine-hydrolysing): JTY_3774.
* UDP-N-acetylmuramoyl-L-alanyl-D-glutamate => UDP-N-acetylmuramoyl-L-alanyl-gamma-D-glutamyl-meso-2,6-diaminopimelate. ATP + UDP-N-acetylmuramoyl-L-alanyl-D-glutamate + meso-2,6-Diaminoheptanedioate <=> ADP + Orthophosphate + UDP-N-acetylmuramoyl-L-alanyl-gamma-D-glutamyl-meso-2,6-diaminopimelate (R02788, EC 6.3.2.13). Catalysed by UDP-N-acetylmuramoyl-L-alanyl-D-glutamate--2,6-diaminopimelate ligase: murE (JTY_2169).
* UDP-N-acetylmuramoyl-L-alanyl-gamma-D-glutamyl-meso-2,6-diaminopimelate + D-Alanyl-D-alanine => UDP-N-acetylmuramoyl-L-alanyl-D-glutamyl-6-carboxy-L-lysyl-D-alanyl-D-alanine. ATP + UDP-N-acetylmuramoyl-L-alanyl-gamma-D-glutamyl-meso-2,6-diaminopimelate + D-Alanyl-D-alanine <=> ADP + Orthophosphate + UDP-N-acetylmuramoyl-L-alanyl-D-glutamyl-6-carboxy-L-lysyl-D-alanyl-D-alanine (R04617, EC 6.3.2.10). Catalysed by UDP-N-acetylmuramoyl-tripeptide--D-alanyl-D-alanine ligase: murF.
* UDP-N-acetylmuramoyl-L-alanyl-D-glutamyl-6-carboxy-L-lysyl-D-alanyl-D-alanine + di-trans,poly-cis-Undecaprenyl phosphate => Undecaprenyl-diphospho-N-acetylmuramoyl-L-alanyl-D-glutamyl-meso-2,6-diaminopimeloyl-D-alanyl-D-alanine. UDP-N-acetylmuramoyl-L-alanyl-D-glutamyl-6-carboxy-L-lysyl-D-alanyl-D-alanine + di-trans,poly-cis-Undecaprenyl phosphate <=> UMP + Undecaprenyl-diphospho-N-acetylmuramoyl-L-alanyl-D-glutamyl-meso-2,6-diaminopimeloyl-D-alanyl-D-alanine (R05630, EC 2.7.8.13). Catalysed by phospho-N-acetylmuramoyl-pentapeptide-transferase: mraY.
* Undecaprenyl-diphospho-N-acetylmuramoyl-L-alanyl-D-glutamyl-meso-2,6-diaminopimeloyl-D-alanyl-D-alanine => Undecaprenyl-diphospho-N-acetylmuramoyl-(N-acetylglucosamine)-L-alanyl-D-glutamyl-meso-2,6-diaminopimeloyl-D-alanyl-D-alanine. Undecaprenyl-diphospho-N-acetylmuramoyl-L-alanyl-D-glutamyl-meso-2,6-diaminopimeloyl-D-alanyl-D-alanine + UDP-N-acetyl-alpha-D-glucosamine <=> Undecaprenyl-diphospho-N-acetylmuramoyl-(N-acetylglucosamine)-L-alanyl-D-glutamyl-meso-2,6-diaminopimeloyl-D-alanyl-D-alanine + UDP (R05032, EC 2.4.1.227). Catalysed by UDP-N-acetylglucosamine--N-acetylmuramyl-(pentapeptide) pyrophosphoryl-undecaprenol N-acetylglucosamine transferase: murG.
* UDP-N-acetyl-3-(1-carboxyvinyl)-D-glucosamine => UDP-N-acetylmuramate. UDP-N-acetylmuramate + NADP+ <=> UDP-N-acetyl-3-(1-carboxyvinyl)-D-glucosamine + NADPH + H+ (R03192, EC 1.3.1.98). Catalysed by UDP-N-acetylmuramate dehydrogenase: murB.
* D-Alanine <=> D-Alanyl-D-alanine. ATP + 2 D-Alanine <=> ADP + Orthophosphate + D-Alanyl-D-alanine (R01150, EC 6.3.2.4). Catalysed by D-alanine-D-alanine ligase: ddl (JTY_2997).
* di-trans,poly-cis-Undecaprenyl diphosphate => di-trans,poly-cis-Undecaprenyl phosphate. di-trans,poly-cis-Undecaprenyl diphosphate + H2O <=> di-trans,poly-cis-Undecaprenyl phosphate + Orthophosphate (R05627, EC 3.6.1.27). Catalysed by undecaprenyl-diphosphatase: JTY_2147.

## Other genes on the map
* rodA (JTY_0017): putative cell division protein [K03588; EC 2.4.99.28]
* ftsW (JTY_2165): FtsW-like protein [K03588; EC 2.4.99.28]
* pbpB (JTY_2174): putative penicillin-binding membrane protein [K03587; EC 3.4.16.4]
* pbpA (JTY_0016): probable penicillin-binding protein [K05364]
* dacB2 (JTY_2927): putative D-alanyl-D-alanine carboxypeptidase [K07258; EC 3.4.16.4]
* dacB1 (JTY_3400): putative penicillin-binding protein [K07258; EC 3.4.16.4]
* JTY_3686: hypothetical protein [K07259; EC 3.4.16.4, 3.4.21.-]
